A KEGG organism pathway
Organism: Escherichia coli B C3029 (Prokaryotes > Bacteria > Enterobacteria > Escherichia)
Projected from a reference pathway through KEGG orthologs, so not all of it need apply to this organism.

Genes
C3029_05975: molecular chaperone HtpG [K04079]
C3029_06950: tRNA-Met [K14230]
C3029_06970: tRNA-Met [K14230]
C3029_18040: tRNA-Met [K14230]
C3029_18045: tRNA-Met [K14230]
C3029_18050: tRNA-Met [K14230]
C3029_19350: tRNA-Met [K14230]
C3029_19865: tRNA-Met [K14230]
dnaK (C3029_03250): molecular chaperone DnaK [K04043]
groEL (C3029_02405): molecular chaperone GroEL [K04077; EC 5.6.1.7]
C3029_10495: transporter [K07232; EC 4.3.2.7]

Name of this pathway: Integrated stress response (ISR) signaling pathway - Escherichia coli B C3029
KEGG pathway ecob04156
Class: Cellular Processes > Cell growth and death
